# Fatty acid metabolism - Photorhabdus akhurstii
KEGG pathway pakh01212
Organism: Photorhabdus akhurstii (Prokaryotes > Bacteria > Enterobacteria > Photorhabdus)
Projected from a reference pathway through KEGG orthologs, so not all of it need apply to this organism.
Class: Pathway map

Fatty acid biosynthesis, elongation (module M00083, complete in this genome):
1) Acetyl-[acyl-carrier protein] + Malonyl-[acyl-carrier protein] => Acetoacetyl-[acp]. Acetyl-[acyl-carrier protein] + Malonyl-[acyl-carrier protein] <=> Acetoacetyl-[acp] + CO2 + Acyl-carrier protein (R04355, EC 2.3.1.179, 2.3.1.41). Catalysed by 3-oxoacyl-[acyl-carrier-protein] synthase I: B0X70_16405; 3-oxoacyl-[acyl-carrier-protein] synthase II: B0X70_10690, B0X70_11415, B0X70_14465, B0X70_21785, B0X70_23635.
2) Acetoacetyl-[acp] => (3R)-3-Hydroxybutanoyl-[acyl-carrier protein]. (3R)-3-Hydroxybutanoyl-[acyl-carrier protein] + NADP+ <=> Acetoacetyl-[acp] + NADPH + H+ (R04533, EC 1.1.1.100). Catalysed by 3-oxoacyl-[acyl-carrier protein] reductase: B0X70_08015, B0X70_10670, fabG (B0X70_14475), B0X70_23645.
3) (3R)-3-Hydroxybutanoyl-[acyl-carrier protein] => But-2-enoyl-[acyl-carrier protein]. (3R)-3-Hydroxybutanoyl-[acyl-carrier protein] <=> But-2-enoyl-[acyl-carrier protein] + H2O (R04428, EC 4.2.1.59). Catalysed by 3-hydroxyacyl-[acyl-carrier protein] dehydratase / trans-2-decenoyl-[acyl-carrier protein] isomerase: B0X70_09060; 3-hydroxyacyl-[acyl-carrier-protein] dehydratase: B0X70_03900.
4) But-2-enoyl-[acyl-carrier protein] => Butyryl-[acp]. Butyryl-[acp] + NAD+ <=> But-2-enoyl-[acyl-carrier protein] + NADH + H+ (R04429, EC 1.3.1.9). Catalysed by enoyl-[acyl-carrier protein] reductase I: B0X70_13160. Alternatively: Butyryl-[acp] + NADP+ <=> But-2-enoyl-[acyl-carrier protein] + NADPH + H+ (R04430, EC 1.3.1.10). Catalysed by enoyl-[acyl-carrier protein] reductase I: B0X70_13160.
5) Butyryl-[acp] + Malonyl-[acyl-carrier protein] => 3-Oxohexanoyl-[acp]. Butyryl-[acp] + Malonyl-[acyl-carrier protein] <=> 3-Oxohexanoyl-[acp] + CO2 + Acyl-carrier protein (R04952, EC 2.3.1.179, 2.3.1.41). Catalysed by 3-oxoacyl-[acyl-carrier-protein] synthase I: B0X70_16405; 3-oxoacyl-[acyl-carrier-protein] synthase II: B0X70_10690, B0X70_11415, B0X70_14465, B0X70_21785, B0X70_23635.
6) 3-Oxohexanoyl-[acp] => (3R)-3-Hydroxyhexanoyl-[acyl-carrier protein]. (3R)-3-Hydroxyhexanoyl-[acyl-carrier protein] + NADP+ <=> 3-Oxohexanoyl-[acp] + NADPH + H+ (R04953, EC 1.1.1.100). Catalysed by 3-oxoacyl-[acyl-carrier protein] reductase: B0X70_08015, B0X70_10670, fabG, B0X70_23645.
7) (3R)-3-Hydroxyhexanoyl-[acyl-carrier protein] => trans-Hex-2-enoyl-[acp]. (3R)-3-Hydroxyhexanoyl-[acyl-carrier protein] <=> trans-Hex-2-enoyl-[acp] + H2O (R04954, EC 4.2.1.59). Catalysed by 3-hydroxyacyl-[acyl-carrier protein] dehydratase / trans-2-decenoyl-[acyl-carrier protein] isomerase: B0X70_09060; 3-hydroxyacyl-[acyl-carrier-protein] dehydratase: B0X70_03900.
8) trans-Hex-2-enoyl-[acp] => Hexanoyl-[acp]. Hexanoyl-[acp] + NAD+ <=> trans-Hex-2-enoyl-[acp] + NADH + H+ (R04955, EC 1.3.1.9). Catalysed by enoyl-[acyl-carrier protein] reductase I: B0X70_13160. Alternatively: Hexanoyl-[acp] + NADP+ <=> trans-Hex-2-enoyl-[acp] + NADPH + H+ (R04956, EC 1.3.1.10). Catalysed by enoyl-[acyl-carrier protein] reductase I: B0X70_13160.
9) Hexanoyl-[acp] + Malonyl-[acyl-carrier protein] => 3-Oxooctanoyl-[acp]. Hexanoyl-[acp] + Malonyl-[acyl-carrier protein] <=> 3-Oxooctanoyl-[acp] + CO2 + Acyl-carrier protein (R04957, EC 2.3.1.179, 2.3.1.41). Catalysed by 3-oxoacyl-[acyl-carrier-protein] synthase I: B0X70_16405; 3-oxoacyl-[acyl-carrier-protein] synthase II: B0X70_10690, B0X70_11415, B0X70_14465, B0X70_21785, B0X70_23635.
10) 3-Oxooctanoyl-[acp] => (3R)-3-Hydroxyoctanoyl-[acyl-carrier protein]. (3R)-3-Hydroxyoctanoyl-[acyl-carrier protein] + NADP+ <=> 3-Oxooctanoyl-[acp] + NADPH + H+ (R04536, EC 1.1.1.100). Catalysed by 3-oxoacyl-[acyl-carrier protein] reductase: B0X70_08015, B0X70_10670, fabG, B0X70_23645.
11) (3R)-3-Hydroxyoctanoyl-[acyl-carrier protein] => trans-Oct-2-enoyl-[acp]. (3R)-3-Hydroxyoctanoyl-[acyl-carrier protein] <=> trans-Oct-2-enoyl-[acp] + H2O (R04537, EC 4.2.1.59). Catalysed by 3-hydroxyacyl-[acyl-carrier protein] dehydratase / trans-2-decenoyl-[acyl-carrier protein] isomerase: B0X70_09060; 3-hydroxyacyl-[acyl-carrier-protein] dehydratase: B0X70_03900.
12) trans-Oct-2-enoyl-[acp] => Octanoyl-[acp]. Octanoyl-[acp] + NAD+ <=> trans-Oct-2-enoyl-[acp] + NADH + H+ (R04958, EC 1.3.1.9). Catalysed by enoyl-[acyl-carrier protein] reductase I: B0X70_13160. Alternatively: Octanoyl-[acp] + NADP+ <=> trans-Oct-2-enoyl-[acp] + NADPH + H+ (R04959, EC 1.3.1.10). Catalysed by enoyl-[acyl-carrier protein] reductase I: B0X70_13160.
13) Octanoyl-[acp] + Malonyl-[acyl-carrier protein] => 3-Oxodecanoyl-[acp]. Octanoyl-[acp] + Malonyl-[acyl-carrier protein] <=> 3-Oxodecanoyl-[acp] + CO2 + Acyl-carrier protein (R04960, EC 2.3.1.179, 2.3.1.41). Catalysed by 3-oxoacyl-[acyl-carrier-protein] synthase I: B0X70_16405; 3-oxoacyl-[acyl-carrier-protein] synthase II: B0X70_10690, B0X70_11415, B0X70_14465, B0X70_21785, B0X70_23635.
14) 3-Oxodecanoyl-[acp] => (3R)-3-Hydroxydecanoyl-[acyl-carrier protein]. (3R)-3-Hydroxydecanoyl-[acyl-carrier protein] + NADP+ <=> 3-Oxodecanoyl-[acp] + NADPH (R04534, EC 1.1.1.100). Catalysed by 3-oxoacyl-[acyl-carrier protein] reductase: B0X70_08015, B0X70_10670, fabG, B0X70_23645.
15) (3R)-3-Hydroxydecanoyl-[acyl-carrier protein] => trans-Dec-2-enoyl-[acp]. (3R)-3-Hydroxydecanoyl-[acyl-carrier protein] <=> trans-Dec-2-enoyl-[acp] + H2O (R04535, EC 4.2.1.59). Catalysed by 3-hydroxyacyl-[acyl-carrier protein] dehydratase / trans-2-decenoyl-[acyl-carrier protein] isomerase: B0X70_09060; 3-hydroxyacyl-[acyl-carrier-protein] dehydratase: B0X70_03900.
16) trans-Dec-2-enoyl-[acp] => Decanoyl-[acp]. Decanoyl-[acp] + NAD+ <=> trans-Dec-2-enoyl-[acp] + NADH + H+ (R04961, EC 1.3.1.9). Catalysed by enoyl-[acyl-carrier protein] reductase I: B0X70_13160. Alternatively: Decanoyl-[acp] + NADP+ <=> trans-Dec-2-enoyl-[acp] + NADPH + H+ (R04962, EC 1.3.1.10). Catalysed by enoyl-[acyl-carrier protein] reductase I: B0X70_13160.
17) Decanoyl-[acp] + Malonyl-[acyl-carrier protein] => 3-Oxododecanoyl-[acp]. Decanoyl-[acp] + Malonyl-[acyl-carrier protein] <=> 3-Oxododecanoyl-[acp] + CO2 + Acyl-carrier protein (R04963, EC 2.3.1.179, 2.3.1.41). Catalysed by 3-oxoacyl-[acyl-carrier-protein] synthase I: B0X70_16405; 3-oxoacyl-[acyl-carrier-protein] synthase II: B0X70_10690, B0X70_11415, B0X70_14465, B0X70_21785, B0X70_23635.
18) 3-Oxododecanoyl-[acp] => (3R)-3-Hydroxydodecanoyl-[acyl-carrier protein]. (3R)-3-Hydroxydodecanoyl-[acyl-carrier protein] + NADP+ <=> 3-Oxododecanoyl-[acp] + NADPH + H+ (R04964, EC 1.1.1.100). Catalysed by 3-oxoacyl-[acyl-carrier protein] reductase: B0X70_08015, B0X70_10670, fabG, B0X70_23645.
19) (3R)-3-Hydroxydodecanoyl-[acyl-carrier protein] => trans-Dodec-2-enoyl-[acp]. (3R)-3-Hydroxydodecanoyl-[acyl-carrier protein] <=> trans-Dodec-2-enoyl-[acp] + H2O (R04965, EC 4.2.1.59). Catalysed by 3-hydroxyacyl-[acyl-carrier protein] dehydratase / trans-2-decenoyl-[acyl-carrier protein] isomerase: B0X70_09060; 3-hydroxyacyl-[acyl-carrier-protein] dehydratase: B0X70_03900.
20) trans-Dodec-2-enoyl-[acp] => Dodecanoyl-[acyl-carrier protein]. Dodecanoyl-[acyl-carrier protein] + NAD+ <=> trans-Dodec-2-enoyl-[acp] + NADH + H+ (R04724, EC 1.3.1.9). Catalysed by enoyl-[acyl-carrier protein] reductase I: B0X70_13160. Alternatively: Dodecanoyl-[acyl-carrier protein] + NADP+ <=> trans-Dodec-2-enoyl-[acp] + NADPH + H+ (R04725, EC 1.3.1.10). Catalysed by enoyl-[acyl-carrier protein] reductase I: B0X70_13160.
21) Dodecanoyl-[acyl-carrier protein] + Malonyl-[acyl-carrier protein] => 3-Oxotetradecanoyl-[acp]. Dodecanoyl-[acyl-carrier protein] + Malonyl-[acyl-carrier protein] <=> 3-Oxotetradecanoyl-[acp] + CO2 + Acyl-carrier protein (R04726, EC 2.3.1.179, 2.3.1.41). Catalysed by 3-oxoacyl-[acyl-carrier-protein] synthase I: B0X70_16405; 3-oxoacyl-[acyl-carrier-protein] synthase II: B0X70_10690, B0X70_11415, B0X70_14465, B0X70_21785, B0X70_23635.
22) 3-Oxotetradecanoyl-[acp] => (3R)-3-Hydroxytetradecanoyl-[acyl-carrier protein]. (3R)-3-Hydroxytetradecanoyl-[acyl-carrier protein] + NADP+ <=> 3-Oxotetradecanoyl-[acp] + NADPH + H+ (R04566, EC 1.1.1.100). Catalysed by 3-oxoacyl-[acyl-carrier protein] reductase: B0X70_08015, B0X70_10670, fabG, B0X70_23645.
23) (3R)-3-Hydroxytetradecanoyl-[acyl-carrier protein] => trans-Tetradec-2-enoyl-[acp]. (3R)-3-Hydroxytetradecanoyl-[acyl-carrier protein] <=> trans-Tetradec-2-enoyl-[acp] + H2O (R04568, EC 4.2.1.59). Catalysed by 3-hydroxyacyl-[acyl-carrier protein] dehydratase / trans-2-decenoyl-[acyl-carrier protein] isomerase: B0X70_09060; 3-hydroxyacyl-[acyl-carrier-protein] dehydratase: B0X70_03900.
24) trans-Tetradec-2-enoyl-[acp] => Tetradecanoyl-[acp]. Tetradecanoyl-[acp] + NAD+ <=> trans-Tetradec-2-enoyl-[acp] + NADH + H+ (R04966, EC 1.3.1.9). Catalysed by enoyl-[acyl-carrier protein] reductase I: B0X70_13160. Alternatively: Tetradecanoyl-[acp] + NADP+ <=> trans-Tetradec-2-enoyl-[acp] + NADPH + H+ (R04967, EC 1.3.1.10). Catalysed by enoyl-[acyl-carrier protein] reductase I: B0X70_13160.
25) Tetradecanoyl-[acp] + Malonyl-[acyl-carrier protein] => 3-Oxohexadecanoyl-[acp]. Tetradecanoyl-[acp] + Malonyl-[acyl-carrier protein] <=> 3-Oxohexadecanoyl-[acp] + CO2 + Acyl-carrier protein (R04968, EC 2.3.1.179, 2.3.1.41). Catalysed by 3-oxoacyl-[acyl-carrier-protein] synthase I: B0X70_16405; 3-oxoacyl-[acyl-carrier-protein] synthase II: B0X70_10690, B0X70_11415, B0X70_14465, B0X70_21785, B0X70_23635.
26) 3-Oxohexadecanoyl-[acp] => (3R)-3-Hydroxypalmitoyl-[acyl-carrier protein]. (3R)-3-Hydroxypalmitoyl-[acyl-carrier protein] + NADP+ <=> 3-Oxohexadecanoyl-[acp] + NADPH + H+ (R04543, EC 1.1.1.100). Catalysed by 3-oxoacyl-[acyl-carrier protein] reductase: B0X70_08015, B0X70_10670, fabG, B0X70_23645.
27) (3R)-3-Hydroxypalmitoyl-[acyl-carrier protein] => trans-Hexadec-2-enoyl-[acp]. (3R)-3-Hydroxypalmitoyl-[acyl-carrier protein] <=> trans-Hexadec-2-enoyl-[acp] + H2O (R04544, EC 4.2.1.59). Catalysed by 3-hydroxyacyl-[acyl-carrier protein] dehydratase / trans-2-decenoyl-[acyl-carrier protein] isomerase: B0X70_09060; 3-hydroxyacyl-[acyl-carrier-protein] dehydratase: B0X70_03900.
28) trans-Hexadec-2-enoyl-[acp] => Hexadecanoyl-[acp]. Hexadecanoyl-[acp] + NAD+ <=> trans-Hexadec-2-enoyl-[acp] + NADH + H+ (R04969, EC 1.3.1.9). Catalysed by enoyl-[acyl-carrier protein] reductase I: B0X70_13160. Alternatively: Hexadecanoyl-[acp] + NADP+ <=> trans-Hexadec-2-enoyl-[acp] + NADPH + H+ (R04970, EC 1.3.1.10). Catalysed by enoyl-[acyl-carrier protein] reductase I: B0X70_13160.

beta-Oxidation (module M00087, complete in this genome):
1) Palmitoyl-CoA => trans-Hexadec-2-enoyl-CoA. Palmitoyl-CoA + FAD <=> trans-Hexadec-2-enoyl-CoA + FADH2 (R01279, EC 1.3.99.-). Catalysed by acyl-CoA dehydrogenase: fadE (B0X70_06020).
2) trans-Hexadec-2-enoyl-CoA <=> (S)-3-Hydroxyhexadecanoyl-CoA. (S)-3-Hydroxyhexadecanoyl-CoA <=> trans-Hexadec-2-enoyl-CoA + H2O (R04738, EC 4.2.1.17). Catalysed by 3-hydroxyacyl-CoA dehydrogenase / enoyl-CoA hydratase / 3-hydroxybutyryl-CoA epimerase: B0X70_16545; 3-hydroxyacyl-CoA dehydrogenase / enoyl-CoA hydratase / 3-hydroxybutyryl-CoA epimerase / enoyl-CoA isomerase: B0X70_22310.
3) (S)-3-Hydroxyhexadecanoyl-CoA <=> 3-Oxopalmitoyl-CoA. (S)-3-Hydroxyhexadecanoyl-CoA + NAD+ <=> 3-Oxopalmitoyl-CoA + NADH + H+ (R04737, EC 1.1.1.35). Catalysed by 3-hydroxyacyl-CoA dehydrogenase / enoyl-CoA hydratase / 3-hydroxybutyryl-CoA epimerase: B0X70_16545; 3-hydroxyacyl-CoA dehydrogenase / enoyl-CoA hydratase / 3-hydroxybutyryl-CoA epimerase / enoyl-CoA isomerase: B0X70_22310.
4) 3-Oxopalmitoyl-CoA <=> Tetradecanoyl-CoA + Acetyl-CoA. Tetradecanoyl-CoA + Acetyl-CoA <=> CoA + 3-Oxopalmitoyl-CoA (R03991, EC 2.3.1.16). Catalysed by acetyl-CoA acyltransferase: B0X70_16550, B0X70_22315.
5) Tetradecanoyl-CoA => trans-Tetradec-2-enoyl-CoA. Tetradecanoyl-CoA + FAD <=> trans-Tetradec-2-enoyl-CoA + FADH2 (R03990, EC 1.3.99.-). Catalysed by acyl-CoA dehydrogenase: fadE.
6) trans-Tetradec-2-enoyl-CoA <=> (S)-3-Hydroxytetradecanoyl-CoA. (S)-3-Hydroxytetradecanoyl-CoA <=> trans-Tetradec-2-enoyl-CoA + H2O (R04740, EC 4.2.1.17). Catalysed by 3-hydroxyacyl-CoA dehydrogenase / enoyl-CoA hydratase / 3-hydroxybutyryl-CoA epimerase: B0X70_16545; 3-hydroxyacyl-CoA dehydrogenase / enoyl-CoA hydratase / 3-hydroxybutyryl-CoA epimerase / enoyl-CoA isomerase: B0X70_22310.
7) (S)-3-Hydroxytetradecanoyl-CoA <=> 3-Oxotetradecanoyl-CoA. (S)-3-Hydroxytetradecanoyl-CoA + NAD+ <=> 3-Oxotetradecanoyl-CoA + NADH (R04739, EC 1.1.1.35). Catalysed by 3-hydroxyacyl-CoA dehydrogenase / enoyl-CoA hydratase / 3-hydroxybutyryl-CoA epimerase: B0X70_16545; 3-hydroxyacyl-CoA dehydrogenase / enoyl-CoA hydratase / 3-hydroxybutyryl-CoA epimerase / enoyl-CoA isomerase: B0X70_22310.
8) 3-Oxotetradecanoyl-CoA <=> Lauroyl-CoA + Acetyl-CoA. Lauroyl-CoA + Acetyl-CoA <=> CoA + 3-Oxotetradecanoyl-CoA (R03858, EC 2.3.1.16). Catalysed by acetyl-CoA acyltransferase: B0X70_16550, B0X70_22315.
9) Lauroyl-CoA => 2-trans-Dodecenoyl-CoA. Lauroyl-CoA + FAD <=> 2-trans-Dodecenoyl-CoA + FADH2 (R03857, EC 1.3.99.-). Catalysed by acyl-CoA dehydrogenase: fadE.
10) 2-trans-Dodecenoyl-CoA <=> (S)-3-Hydroxydodecanoyl-CoA. (S)-3-Hydroxydodecanoyl-CoA <=> 2-trans-Dodecenoyl-CoA + H2O (R04170, EC 4.2.1.17). Catalysed by 3-hydroxyacyl-CoA dehydrogenase / enoyl-CoA hydratase / 3-hydroxybutyryl-CoA epimerase: B0X70_16545; 3-hydroxyacyl-CoA dehydrogenase / enoyl-CoA hydratase / 3-hydroxybutyryl-CoA epimerase / enoyl-CoA isomerase: B0X70_22310.
11) (S)-3-Hydroxydodecanoyl-CoA <=> 3-Oxododecanoyl-CoA. (S)-3-Hydroxydodecanoyl-CoA + NAD+ <=> 3-Oxododecanoyl-CoA + NADH + H+ (R04741, EC 1.1.1.35). Catalysed by 3-hydroxyacyl-CoA dehydrogenase / enoyl-CoA hydratase / 3-hydroxybutyryl-CoA epimerase: B0X70_16545; 3-hydroxyacyl-CoA dehydrogenase / enoyl-CoA hydratase / 3-hydroxybutyryl-CoA epimerase / enoyl-CoA isomerase: B0X70_22310.
12) 3-Oxododecanoyl-CoA <=> Decanoyl-CoA + Acetyl-CoA. Decanoyl-CoA + Acetyl-CoA <=> CoA + 3-Oxododecanoyl-CoA (R04742, EC 2.3.1.16). Catalysed by acetyl-CoA acyltransferase: B0X70_16550, B0X70_22315.
13) Decanoyl-CoA => trans-Dec-2-enoyl-CoA. Decanoyl-CoA + FAD <=> trans-Dec-2-enoyl-CoA + FADH2 (R04754, EC 1.3.99.-). Catalysed by acyl-CoA dehydrogenase: fadE.
14) trans-Dec-2-enoyl-CoA <=> (S)-Hydroxydecanoyl-CoA. (S)-Hydroxydecanoyl-CoA <=> trans-Dec-2-enoyl-CoA + H2O (R04744, EC 4.2.1.17). Catalysed by 3-hydroxyacyl-CoA dehydrogenase / enoyl-CoA hydratase / 3-hydroxybutyryl-CoA epimerase: B0X70_16545; 3-hydroxyacyl-CoA dehydrogenase / enoyl-CoA hydratase / 3-hydroxybutyryl-CoA epimerase / enoyl-CoA isomerase: B0X70_22310.
15) (S)-Hydroxydecanoyl-CoA <=> 3-Oxodecanoyl-CoA. Reaction R04743. No gene is listed for this step.
16) 3-Oxodecanoyl-CoA <=> Octanoyl-CoA + Acetyl-CoA. Octanoyl-CoA + Acetyl-CoA <=> CoA + 3-Oxodecanoyl-CoA (R03778, EC 2.3.1.16). Catalysed by acetyl-CoA acyltransferase: B0X70_16550, B0X70_22315.
17) Octanoyl-CoA => trans-Oct-2-enoyl-CoA. Octanoyl-CoA + FAD <=> trans-Oct-2-enoyl-CoA + FADH2 (R03777, EC 1.3.99.-). Catalysed by acyl-CoA dehydrogenase: fadE.
18) trans-Oct-2-enoyl-CoA <=> (S)-3-Hydroxyoctanoyl-CoA. (S)-3-Hydroxyoctanoyl-CoA <=> trans-Oct-2-enoyl-CoA + H2O (R04746, EC 4.2.1.17). Catalysed by 3-hydroxyacyl-CoA dehydrogenase / enoyl-CoA hydratase / 3-hydroxybutyryl-CoA epimerase: B0X70_16545; 3-hydroxyacyl-CoA dehydrogenase / enoyl-CoA hydratase / 3-hydroxybutyryl-CoA epimerase / enoyl-CoA isomerase: B0X70_22310.
19) (S)-3-Hydroxyoctanoyl-CoA <=> 3-Oxooctanoyl-CoA. (S)-3-Hydroxyoctanoyl-CoA + NAD+ <=> 3-Oxooctanoyl-CoA + NADH + H+ (R04745, EC 1.1.1.35). Catalysed by 3-hydroxyacyl-CoA dehydrogenase / enoyl-CoA hydratase / 3-hydroxybutyryl-CoA epimerase: B0X70_16545; 3-hydroxyacyl-CoA dehydrogenase / enoyl-CoA hydratase / 3-hydroxybutyryl-CoA epimerase / enoyl-CoA isomerase: B0X70_22310.
20) 3-Oxooctanoyl-CoA <=> Hexanoyl-CoA + Acetyl-CoA. Hexanoyl-CoA + Acetyl-CoA <=> CoA + 3-Oxooctanoyl-CoA (R04747, EC 2.3.1.16). Catalysed by acetyl-CoA acyltransferase: B0X70_16550, B0X70_22315.
21) Hexanoyl-CoA => trans-Hex-2-enoyl-CoA. Hexanoyl-CoA + FAD <=> trans-Hex-2-enoyl-CoA + FADH2 (R04751, EC 1.3.99.-). Catalysed by acyl-CoA dehydrogenase: fadE.
22) trans-Hex-2-enoyl-CoA <=> (S)-Hydroxyhexanoyl-CoA. (S)-Hydroxyhexanoyl-CoA <=> trans-Hex-2-enoyl-CoA + H2O (R04749, EC 4.2.1.17). Catalysed by 3-hydroxyacyl-CoA dehydrogenase / enoyl-CoA hydratase / 3-hydroxybutyryl-CoA epimerase: B0X70_16545; 3-hydroxyacyl-CoA dehydrogenase / enoyl-CoA hydratase / 3-hydroxybutyryl-CoA epimerase / enoyl-CoA isomerase: B0X70_22310.
23) (S)-Hydroxyhexanoyl-CoA <=> 3-Oxohexanoyl-CoA. (S)-Hydroxyhexanoyl-CoA + NAD+ <=> 3-Oxohexanoyl-CoA + NADH + H+ (R04748, EC 1.1.1.35). Catalysed by 3-hydroxyacyl-CoA dehydrogenase / enoyl-CoA hydratase / 3-hydroxybutyryl-CoA epimerase: B0X70_16545; 3-hydroxyacyl-CoA dehydrogenase / enoyl-CoA hydratase / 3-hydroxybutyryl-CoA epimerase / enoyl-CoA isomerase: B0X70_22310.
24) 3-Oxohexanoyl-CoA <=> Butanoyl-CoA + Acetyl-CoA. Acetyl-CoA + Butanoyl-CoA <=> CoA + 3-Oxohexanoyl-CoA (R01177, EC 2.3.1.16). Catalysed by acetyl-CoA acyltransferase: B0X70_16550, B0X70_22315.
25) Butanoyl-CoA <=> Crotonoyl-CoA. Butanoyl-CoA + FAD <=> FADH2 + Crotonoyl-CoA (R01175, EC 1.3.99.-). Catalysed by acyl-CoA dehydrogenase: fadE.
26) Crotonoyl-CoA <=> (S)-3-Hydroxybutanoyl-CoA. (S)-3-Hydroxybutanoyl-CoA <=> Crotonoyl-CoA + H2O (R03026, EC 4.2.1.17). Catalysed by 3-hydroxyacyl-CoA dehydrogenase / enoyl-CoA hydratase / 3-hydroxybutyryl-CoA epimerase: B0X70_16545; 3-hydroxyacyl-CoA dehydrogenase / enoyl-CoA hydratase / 3-hydroxybutyryl-CoA epimerase / enoyl-CoA isomerase: B0X70_22310.
27) (S)-3-Hydroxybutanoyl-CoA <=> Acetoacetyl-CoA. (S)-3-Hydroxybutanoyl-CoA + NAD+ <=> Acetoacetyl-CoA + NADH + H+ (R01975, EC 1.1.1.35). Catalysed by 3-hydroxyacyl-CoA dehydrogenase / enoyl-CoA hydratase / 3-hydroxybutyryl-CoA epimerase: B0X70_16545; 3-hydroxyacyl-CoA dehydrogenase / enoyl-CoA hydratase / 3-hydroxybutyryl-CoA epimerase / enoyl-CoA isomerase: B0X70_22310.
28) Acetoacetyl-CoA <=> Acetyl-CoA. 2 Acetyl-CoA <=> CoA + Acetoacetyl-CoA (R00238, EC 2.3.1.16). Catalysed by acetyl-CoA acyltransferase: B0X70_16550, B0X70_22315.

Fatty acid biosynthesis, initiation (module M00082, complete in this genome):
1) Acetyl-CoA => Malonyl-CoA. ATP + Acetyl-CoA + HCO3- <=> ADP + Orthophosphate + Malonyl-CoA (R00742, EC 6.4.1.2). Catalysed by acetyl-CoA carboxylase, biotin carboxylase subunit: B0X70_20720; acetyl-CoA carboxylase carboxyl transferase subunit alpha: B0X70_03925, B0X70_16590; acetyl-CoA carboxylase carboxyl transferase subunit beta: B0X70_16340; acetyl-CoA carboxylase biotin carboxyl carrier protein: B0X70_20715; acetyl-CoA/propionyl-CoA/long-chain acyl-CoA carboxylase, biotin carboxylase, biotin carboxyl carrier protein: B0X70_02805.
2) Malonyl-CoA => Malonyl-[acyl-carrier protein]. Malonyl-CoA + Acyl-carrier protein <=> CoA + Malonyl-[acyl-carrier protein] (R01626, EC 2.3.1.39). Catalysed by [acyl-carrier-protein] S-malonyltransferase: B0X70_14480.
3) From the substrate of step 1: Acetyl-CoA => Acetyl-[acyl-carrier protein]. Reaction R01624. No gene is listed for this step.
4) Acetyl-[acyl-carrier protein] + Malonyl-[acyl-carrier protein] => Acetoacetyl-[acp]. Reaction R04355 (B0X70_16405, B0X70_10690, B0X70_11415, B0X70_14465, B0X70_21785, B0X70_23635), as in step 1 of module M00083.
Alternative to steps 3-4: Acetyl-CoA + Malonyl-[acyl-carrier protein] => Acetoacetyl-[acp]. Acetyl-CoA + Malonyl-[acyl-carrier protein] <=> Acetoacetyl-[acp] + CoA + CO2 (R10707, EC 2.3.1.180). Catalysed by 3-oxoacyl-[acyl-carrier-protein] synthase III: B0X70_11255, B0X70_14485.

Further reactions:
Hexadecanoic acid => Palmitoyl-CoA. ATP + Hexadecanoic acid + CoA <=> AMP + Palmitoyl-CoA + Diphosphate (R01280, EC 6.2.1.3). Catalysed by long-chain-fatty-acid---CoA ligase: B0X70_11075, B0X70_18495.
Hexadecanoyl-[acp] => 3-Oxostearoyl-[acp]. Hexadecanoyl-[acp] + Malonyl-[acyl-carrier protein] <=> 3-Oxostearoyl-[acp] + Acyl-carrier protein + CO2 (R07762, EC 2.3.1.179, 2.3.1.41). Catalysed by 3-oxoacyl-[acyl-carrier-protein] synthase I: B0X70_16405; 3-oxoacyl-[acyl-carrier-protein] synthase II: B0X70_10690, B0X70_11415, B0X70_14465, B0X70_21785, B0X70_23635.
3-Oxostearoyl-[acp] => (3R)-3-Hydroxyoctadecanoyl-[acyl-carrier protein]. 3-Oxostearoyl-[acp] + NADPH + H+ <=> (3R)-3-Hydroxyoctadecanoyl-[acyl-carrier protein] + NADP+ (R07763, EC 1.1.1.100). Catalysed by 3-oxoacyl-[acyl-carrier protein] reductase: B0X70_08015, B0X70_10670, fabG, B0X70_23645.
(3R)-3-Hydroxyoctadecanoyl-[acyl-carrier protein] => (2E)-Octadecenoyl-[acp]. (3R)-3-Hydroxyoctadecanoyl-[acyl-carrier protein] <=> (2E)-Octadecenoyl-[acp] + H2O (R07764, EC 2.3.1.-, 4.2.1.-). Catalysed by 3-hydroxyacyl-[acyl-carrier-protein] dehydratase: B0X70_03900.
(2E)-Octadecenoyl-[acp] => Octadecanoyl-[acyl-carrier protein]. (2E)-Octadecenoyl-[acp] + NADH + H+ <=> Octadecanoyl-[acyl-carrier protein] + NAD+ (R07765, EC 1.3.1.9). Catalysed by enoyl-[acyl-carrier protein] reductase I: B0X70_13160.

Modules complete in this genome:
beta-Oxidation, acyl-CoA synthesis (M00086)
Fatty acid biosynthesis, initiation (M00082)
Fatty acid biosynthesis, elongation (M00083)
beta-Oxidation (M00087)

Related pathways:
Citrate cycle (TCA cycle)
